MetaCyc:L-Ndelta-acetylornithine biosynthesis in Arabidopsis thaliana
Subsystem of Model Exported from COBRA Toolbox (emilpaulitz/PCM), a genome-scale metabolic model of Arabidopsis thaliana. It holds 3 reactions and 4 genes.

1. (spontaneous) (R03314)
   L-glutamic ⇌ H2O, water + H+, proton + (S)-1-pyrroline-5-carboxylate  (chloroplast)

2. L-arginine amidinohydrolase (R00551), EC 3.5.3.1
   H2O, water + L-Arginine ⇌ L-Ornithine + Urea  (chloroplast)
   Genes: ARGAH2
   Note: Imported from aragem model, gpr from Uniprot

3. L-ornithine:2-oxo-acid aminotransferase (R00667), EC 2.6.1.13
   alpha-Ketoglutarate, 2-Oxoglutarate + L-Ornithine + H+, proton ⇌ Glutamate + L-glutamic  (chloroplast)
   Genes: GRMZM2G119583_T02.CDS or GRMZM2G119583_T01.CDS or GRMZM2G005973_T01.CDS
   Note: Evidence and GPR from Uniprot or BRENDA

Genes: ARGAH2, GRMZM2G119583_T02.CDS, GRMZM2G119583_T01.CDS, GRMZM2G005973_T01.CDS